Pyrimidine metabolism - Vogesella sp. LIG4
KEGG pathway vol00240
Organism: Vogesella sp. LIG4
Derived from the reference map by orthology, which does not show that the pathway is active here.
Only part of this genome's gene assignments is listed here.
Class: Metabolism > Nucleotide metabolism

Reactions:
* UTP => CTP. ATP + UTP + Ammonia <=> ADP + Orthophosphate + CTP (R00571, EC 6.3.4.2). Catalysed by CTP synthase: PSELUDRAFT_0149.
* UTP => CTP. ATP + UTP + L-Glutamine + H2O <=> ADP + Orthophosphate + CTP + L-Glutamate (R00573, EC 6.3.4.2). Catalysed by CTP synthase: PSELUDRAFT_0149.
